Helicobacter pylori J99 SEED model (ModelSEED/ProjectNotebooks): Proline Synthesis
Organism: Helicobacter pylori J99
3 reactions and 2 genes.

1. L-Proline:NAD+ 5-oxidoreductase, EC 1.5.1.2
   NAD + L-Proline <-> NADH + H+ + 1-Pyrroline-5-carboxylate  (cytosol)
   Genes: peg.1080

2. L-Proline:NADP+ 5-oxidoreductase, EC 1.5.1.2
   NADP + L-Proline <-> NADPH + H+ + 1-Pyrroline-5-carboxylate  (cytosol)
   Genes: peg.1080

3. L-Glutamate:NADP+ oxidoreductase (deaminating), EC 1.4.1.3
   H2O + NADP + L-Glutamate <-> NADPH + NH3 + 2-Oxoglutarate + H+  (cytosol)
   Genes: peg.996